Bifidobacterium longum longum ATCC 55813 (cgj-tang/MAMBO_MCMC_run), a genome-scale metabolic model of Bifidobacterium longum: subsystems with one or two reactions
The model file names no subsystems; reactions are grouped by the subsystem or pathway that their identifiers have in BiGG, VMH, KEGG or MetaCyc, so a group may be only a fragment of its pathway.

- L-arabinitol + NADP+ <=> L-arabinose + H+ + NADPH in the cytosol. L-arabinitol:NADP oxidoreductase (EC 1.1.1.21), encoded by 0000000.0.peg.1895 or 0000000.0.peg.706.
- L-Ribulose 5-phosphate <=> L-Xylulose 5-phosphate in the cytosol. L-ribulose-5-phosphate 3-epimerase (EC 5.1.3.22, 5.-.-.-), encoded by 548480.3.peg.1164.
Subsystem: Pentose and glucuronate interconversions

- 4-Aminobutanal + H2O + NADP+ <=> 4-Aminobutanoate + 2 H+ + NADPH in the cytosol. 4-Aminobutyraldehyde:nad[c]+ oxidoreductase (EC 1.2.1.3), encoded by 0000000.0.peg.202.
Subsystem: beta-Alanine metabolism

- N-acetyl-D-glucosamine <=> N-acetyl-D-mannosamine in the cytosol. N-acetylglucosamine 2-epimerase (EC 5.1.3.8), encoded by 0000000.0.peg.1360.
- Phosphoenolpyruvate + UDP-N-acetyl-alpha-D-glucosamine(2-) <=> phosphate + UDP-N-acetyl-3-O-(1-carboxyvinyl)-D-glucosamine in the cytosol. UDP-N-acetylglucosamine 1-carboxyvinyltransferase (EC 2.5.1.7), encoded by 0000000.0.peg.1079.
Subsystem: Aminosugar metabolism

- H+ + pyruvate + Thiamine diphosphate => CO2 + Hydroxy ethyl Thiamin diphosphate in the cytosol. pyruvatethiamin diphosphate acetaldehydetransferase (EC 2.2.1.6), encoded by 548480.3.peg.1854 and 548480.3.peg.1855.
Subsystem: Energy Production and Conversion

- trans-Aconitate + S-Adenosyl-L-methionine => E-3-carboxy-2-pentenedioate 6-methyl ester + S-Adenosyl-L-homocysteine in the cytosol. Trans-aconitate methyltransferase (EC 2.1.1.144), encoded by 0000000.0.peg.897.
Subsystem: Alternate Carbon

- Acetyl phosphate + H2O => acetate + H+ + phosphate in the cytosol. acylphosphatase (2) (EC 3.6.1.7), encoded by 0000000.0.peg.1316.
Subsystem: Pyruvate Met

- N,N-diacetylchitobiose + H2O <=> 2 N-acetyl-D-glucosamine in the cytosol. Hexosaminidase (EC 3.2.1.52), encoded by 0000000.0.peg.104.
- UDP-N-acetyl-alpha-D-glucosamine(2-) <=> UDP-N-acetyl-D-galactosamine(2-) in the cytosol. UDP-N-acetylglucosamine 4-epimerase (EC 5.1.3.7), encoded by (0000000.0.peg.1050 and 0000000.0.peg.651) or 0000000.0.peg.678.
Subsystem: Aminosugars metabolism

- 5-amino-1-(5-phospho-D-ribosyl)imidazole + H2O => 4-Amino-5-hydroxymethyl-2-methylpyrimidine + glycolaldehyde + 0.5 O2 + phosphate in the cytosol. 4-amino-5-hydroxymethyl-2-methylpyrimidine synthetase, encoded by 0000000.0.peg.952.
- ATP + Thiamin => AMP + H+ + Thiamine diphosphate in the cytosol. Thiamin pyrophosphokinase (EC 2.7.6.2) (EC 4.2.3.1), encoded by 0000000.0.peg.1389.
Subsystem: Thiamine metabolism

- 2-Amino-3-oxo-4-phosphonooxybutyrate + H+ => 3-Amino-2-oxopropyl phosphate + CO2 in the cytosol. 4-hydroxythreonine-4-phosphate dehydrogenase (EC 1.1.1.262), no gene assigned.
Subsystem: Vitamin B6 metabolism

- chorismate + Ammonium => anthranilate + H2O + H+ + pyruvate in the cytosol. anthranilate synthase 2 (EC 4.1.3.27), encoded by 548480.3.peg.1234 and 548480.3.peg.1515.
- N-(5-Phospho-D-ribosyl)anthranilate <=> 1-(2-Carboxyphenylamino)-1-deoxy-D-ribulose 5-phosphate in the cytosol. phosphoribosylanthranilate isomerase (EC 5.3.1.24), encoded by 548480.3.peg.1322 or 548480.3.peg.785.
Subsystem: Phenylalanine, tyrosine and tryptophan biosynthesis

- ADP [cytosol] + 4 H+ [extracellular] + phosphate [cytosol] => ATP [cytosol] + H2O [cytosol] + 3 H+ [cytosol]. ATP synthase (four protons for one ATP) (EC 3.6.3.14), encoded by 0000000.0.peg.1782 and 0000000.0.peg.1783 and 0000000.0.peg.1784 and 0000000.0.peg.1785 and 0000000.0.peg.1786 and 0000000.0.peg.1787 and 0000000.0.peg.1788 and 0000000.0.peg.1789.
- Reduced ferredoxin + NADP+ <=> Oxidized ferredoxin + H+ + NADPH in the cytosol. ferredoxin oxidoreductase (EC 1.18.1.2), encoded by 0000000.0.peg.1481.
Subsystem: Respiration

- Biotinyl-5'-AMP + Diphosphate => ATP + Biotin + H+ in the cytosol. biotin-[acetyl-CoA-carboxylase] ligase, irreversible (EC 6.2.1.11, 6.3.4.9, 6.3.4.10, 6.3.4.11, 6.3.4.15), encoded by 0000000.0.peg.535.
- Holocarboxylase (biotin covalent bound to Lys residue of apoC) + ATP + Bicarbonate => ADP + Carboxybiotin-carboxyl-carrier protein + H+ + phosphate in the cytosol. biotin-carboxyl-carrier-protein:carbon-dioxide ligase (ADP-forming), encoded by 0000000.0.peg.535 and 0000000.0.peg.537.
Subsystem: Biotin metabolism

- Carbamate + 2 H+ <=> CO2 + Ammonium in the cytosol. carbamate hydro-lyase (EC 4.2.1.104), no gene assigned.
- CO2 + H2O <=> H+ + Bicarbonate in the cytosol. carboxylic acid dissociation (EC 4.2.1.1), encoded by 0000000.0.peg.1542.
Subsystem: Nitrogen metabolism

- CTP + H2O + H+ => Ammonium + UTP in the cytosol. dCTP deaminase (EC 3.5.4.13), encoded by 0000000.0.peg.1604.
Subsystem: Pyrimidine metabolism

- 1,4-Dihydroxy-2-naphthoate + Phytyl diphosphate <=> CO2 + Demethylphylloquinone + H+ + Diphosphate in the cytosol. 1,4-dihydroxy-2-naphthoate octaprenyltransferase (EC 2.5.1.74), encoded by 0000000.0.peg.661.
- 2-Octaprenylphenol + H+ + NADPH + O2 => 2-Octaprenyl-6-hydroxyphenol + H2O + NADP+ in the cytosol. R04987 (EC 1.14.13.-), encoded by 0000000.0.peg.1735.
Subsystem: Ubiquinone and other terpenoid-quinone biosynthesis

- Dihydroneopterin => 2-Amino-4-hydroxy-6-hydroxymethyl-7,8-dihydropteridine + glycolaldehyde in the cytosol. dihydroneopterin aldolase (EC 4.1.2.25), encoded by 0000000.0.peg.693.
- 2-Amino-4-hydroxy-6-hydroxymethyl-7,8-dihydropteridine + 4-Aminobenzoate => Dihydropteroate + H2O in the cytosol. dihydropteroate synthase (EC 2.5.1.15), encoded by 0000000.0.peg.692.
Subsystem: Folate biosynthesis

- 2-Dehydropantoate + H+ + NADPH <=> NADP+ + (R)-Pantoate in the cytosol. 2 dehydropantoate 2 reductase (EC 1.1.1.169), encoded by 0000000.0.peg.1646 and 0000000.0.peg.1648.
- ATP + H+ + Pantetheine 4'-phosphate => Dephospho-CoA + Diphosphate in the cytosol. Phosphopantetheine adenylyltransferase (EC 2.7.7.3), encoded by 0000000.0.peg.1860.
Subsystem: COA SYNTHESIS

- ATP + CoA + tetradecanoate (n-C14:0) <=> AMP + Diphosphate + Tetradecanoyl-CoA (n-C14:0CoA) in the cytosol. fatty-acid--CoA ligase (tetradecanoate) (EC 6.2.1.3), encoded by 0000000.0.peg.1245 or 0000000.0.peg.1887 or 0000000.0.peg.324 or 0000000.0.peg.757.
Subsystem: Fatty Acid Degradation

- Formate + NAD+ => CO2 + NADH in the cytosol. formate dehydrogenase (EC 1.2.1.2), encoded by 0000000.0.peg.1267.
Subsystem: Methane metabolism

- 4 Fe2+ + 4 H+ + O2 => 4 Fe3+ + 2 H2O in the cytosol. ferroxidase (EC 1.16.3.1), encoded by 0000000.0.peg.1544.
Subsystem: Porphyrin and chlorophyll metabolism

- ATP + Glycine + 5-Phospho-beta-D-ribosylamine => ADP + N1-(5-Phospho-D-ribosyl)glycinamide + H+ + phosphate in the cytosol. phosphoribosylglycinamide synthetase (EC 6.3.4.13), encoded by 548480.3.peg.201.
- 10-Formyltetrahydrofolate + N1-(5-Phospho-D-ribosyl)glycinamide => N2-Formyl-N1-(5-phospho-D-ribosyl)glycinamide + H+ + 5,6,7,8-Tetrahydrofolate in the cytosol. phosphoribosylglycinamide formyltransferase, irreversible (EC 2.1.2.2), encoded by 548480.3.peg.181.
Subsystem: Purine synthesis

- S-Aminomethyldihydrolipoylprotein + 5,6,7,8-Tetrahydrofolate => Dihydrolipolprotein + 5,10-Methylenetetrahydrofolate + Ammonium in the cytosol. glycine cleavage complex (EC 2.1.2.10), encoded by 0000000.0.peg.311.
Subsystem: One carbon pool by folate

- phosphate + Sucrose <=> D-Fructose + D-Glucose 1-phosphate in the cytosol. Glucosyltransferase IV, reversible (EC 2.4.1.-), encoded by 0000000.0.peg.1642.
- dTDP-4-dehydro-6-deoxy-L-mannose(2-) + H+ + NADPH <=> dTDP-L-rhamnose + NADP+ in the cytosol. dTDP-4-dehydrorhamnose reductase, reversible (EC 1.1.1.133), encoded by 0000000.0.peg.1041.
Subsystem: Lipopolysaccharide biosynthesis

- ATP + Ammonium + Undecaprenyl-diphospho-N-acetylmuramoyl-(N-acetylglucosamine)-L-ala-D-glu-meso-2,6-diaminopimeloyl-D-ala-D-ala => ADP + H+ + phosphate + Undecaprenyl-diphospho-N-acetylmuramoyl-(N-acetylglucosamine)-L-alanyl-D-glutaminyl-meso-2,6-diaminopimeloyl-D-alanyl-D-alanine in the cytosol. glutamine synthetase (uaagmda) (EC 6.3.1.2), encoded by 0000000.0.peg.1324 or 0000000.0.peg.151.
Subsystem: Peptidoglycan biosynthesis

- glyoxylate + H2O + NAD+ => 2 H+ + NADH + oxalate(2-) in the cytosol. glyoxylate oxidase (EC 1.2.3.5), encoded by 0000000.0.peg.202.
Subsystem: Glyoxylate and dicarboxylate metabolism

- Glycylphenylalanine + H2O <=> Glycine + L-phenylalanine in the cytosol. hydrolysis of glycylphenylalanine (EC 3.4.11.2, 3.4.13), encoded by 0000000.0.peg.220 or 0000000.0.peg.220 or 0000000.0.peg.275 or 0000000.0.peg.742.
Subsystem: Alternate Carbon and Nitrogen source, Dipeptide Metabolism

- Guanosine + H2O => Guanine + D-ribose in the cytosol. Guanosine ribohydrolase (EC 3.2.2.1), encoded by 0000000.0.peg.1842 or 0000000.0.peg.787 or 0000000.0.peg.938.
- ATP + IDP(3-) <=> ADP + ITP(3-) in the cytosol. nucleoside-diphosphate kinase (ATP:IDP) (EC 2.7.4.6), no gene assigned.
Subsystem: Purine metabolism

- (2S,3S)-3-hydroxy-2-methylbutanoyl-CoA(4-) + NAD+ <=> 2-methylacetoacetyl-CoA(4-) + H+ + NADH in the cytosol. 3-hydroxyacyl-CoA dehydrogenase (2-Methylacetoacetyl-CoA) (EC 1.1.1.35), encoded by 0000000.0.peg.895.
Subsystem: Valine, leucine and isoleucine degradation

- 3-hydroxy-2-methylpropanoate + NAD+ => 2-methyl-3-oxopropanoate + H+ + NADH in the cytosol. 3 hydroxyisobutyrate dehydrogenase (EC 1.1.1.31), encoded by 0000000.0.peg.895.
- 2-Oxoglutarate + L-Histidinol phosphate <=> L-glutamate(1-) + 3-(Imidazol-4-yl)-2-oxopropyl phosphate in the cytosol. Histidinol-phosphate aminotransferase (EC 2.6.1.9), encoded by 548480.3.peg.1318.
Subsystem: Amino acids and related molecules

- H+ [extracellular] + potassium [cytosol] <=> H+ [cytosol] + potassium [extracellular]. potassium proton antiporter, encoded by 0000000.0.peg.118 and 0000000.0.peg.119.
Subsystem: Channel-type facilitator

- L-Arogenate + Oxaloacetate <=> L-aspartate(1-) + Prephenate in the cytosol. L-arogenate:2-oxoglutarate aminotransferase (EC 2.6.1.57), encoded by 548480.3.peg.1126.
Subsystem: Phenylalanine metabolism

- L-Arogenate + NAD+ <=> CO2 + NADH + L-tyrosine in the cytosol. Arogenate dehydrogenase (NAD+) (EC 1.3.1.43), encoded by 548480.3.peg.1409.
- L-Arogenate + NADP+ <=> CO2 + NADPH + L-tyrosine in the cytosol. Arogenate dehydrogenase (NADP+) (EC 1.3.1.78), encoded by 0000000.0.peg.1409.
Subsystem: Tyrosine metabolism

- 5-Methylcytosine + H2O + H+ => Ammonium + Thymine in the cytosol. 5-Methylcytosine aminohydrolase (EC 3.5.4.1), encoded by 0000000.0.peg.843.
Subsystem: Pyrimidine catabolism

- H2O + 1D-myo-inositol 3-phosphate(2-) => myo-inositol + phosphate in the cytosol. myo-inositol 3-phosphatase (EC 3.1.3.25), encoded by 0000000.0.peg.814.
- H2O + 1D-myo-inositol 4-phosphate(2-) => myo-inositol + phosphate in the cytosol. myo-inositol 4-phosphatase (EC 3.1.3.25), encoded by 0000000.0.peg.814.
Subsystem: Inositol phosphate metabolism

- dTTP + NAD+ => dTDP + H+ + NADP+ in the cytosol. NAD kinase (dTTP) (EC 2.7.1.23), encoded by 0000000.0.peg.117.
Subsystem: Nucleotides and nucleic acids

- H+ + Nicotinate + 5-Phospho-alpha-D-ribose 1-diphosphate => Nicotinate D-ribonucleotide + Diphosphate in the cytosol. NAPRTase (EC 6.3.4.21), encoded by 0000000.0.peg.1866.
Subsystem: Nicotinate and nicotinamide metabolism

- ATP [cytosol] + H2O [cytosol] + Nitrate [extracellular] => ADP [cytosol] + H+ [cytosol] + Nitrate [cytosol] + phosphate [cytosol]. nitrate transport via ABC system, encoded by 0000000.0.peg.939.
- ATP [cytosol] + H2O [cytosol] + Raffinose [extracellular] => ADP [cytosol] + H+ [cytosol] + phosphate [cytosol] + Raffinose [cytosol]. raffinose transport via ABC system (import), no gene assigned.
Subsystem: ATP-driven transport

- H2O + NMN => phosphate + N-Ribosylnicotinamide in the cytosol. 5-nucleotidase (dTMP) (EC 3.1.3.35, 3.1.3.5, 3.1.3.89), encoded by 0000000.0.peg.848 or (0000000.0.peg.858 and 0000000.0.peg.859).
Subsystem: Vitamin B2 metabolism

- ATP [cytosol] + H2O [cytosol] + Ornithine [extracellular] => ADP [cytosol] + H+ [cytosol] + Ornithine [cytosol] + phosphate [cytosol]. ornithine transport via ABC system (EC 3.6.3.21), no gene assigned.
Subsystem: ORN transport

- Orotate + 5-Phospho-alpha-D-ribose 1-diphosphate => Orotidine 5'-phosphate + Diphosphate in the cytosol. Orotidine-5'-phosphate pyrophosphate phosphoribosyltransferase (EC 2.4.2.10), encoded by 548480.3.peg.1121.
Subsystem: Pyrimidine synthesis

- H+ + lipoamide + pyruvate => S-Acetyldihydrolipoamide + CO2 in the cytosol. pyruvate dehydrogenase (lipoamide) (EC 1.2.4.1), no gene assigned.
- S-Acetyldihydrolipoamide + CoA <=> Acetyl-CoA + dihydrolipoamide in the cytosol. pyruvate dehydrogenase (dihydrolipoamide) reversible (EC 2.3.1.12), no gene assigned.
Subsystem: Gluconeogenesis

- H2O + Diphosphate => H+ + 2 phosphate in the cytosol. inorganic diphosphatase (EC 3.6.1.1), encoded by 0000000.0.peg.1777.
- ATP + Oxaloacetate => ADP + CO2 + Phosphoenolpyruvate in the cytosol. phosphoenolpyruvate carboxykinase (EC 4.1.1.49), no gene assigned.
Subsystem: Anaplerotic Reactions

- D-4'-Phosphopantothenate + ATP + L-cysteine => N-((R)-4-Phosphopantothenoyl)-L-cysteine + AMP + H+ + Diphosphate in the cytosol. phosphopantothenate-cysteine ligase (EC 3.1.3.4), no gene assigned.
Subsystem: CoA Biosynthesis

- H2O + Raffinose => D-Fructose + Melibiose in the cytosol. raffinose hydrolyzing enzyme (EC 3.2.1.26), encoded by 0000000.0.peg.942.
Subsystem: Raffinose Metabolism

- ATP + Lipoate <=> lipoyl-AMP(1-) + Diphosphate in the cytosol. RE1944 (EC 2.3.1.65), encoded by 0000000.0.peg.305.
Subsystem: LIPOATE METABOLISM

- Hydrogen peroxide + Reduced thioredoxin => 2 H2O + Oxidized thioredoxin in the cytosol. hydrogen peroxide reductase (thioredoxin) (EC 1.11.1.7), encoded by 0000000.0.peg.315.
Subsystem: Cofactor and Prosthetic Group Metabolism

- H+ + NADPH + Oxidized thioredoxin <=> NADP+ + Reduced thioredoxin in the cytosol. Thioredoxin reductase (EC 1.8.1.9), encoded by 0000000.0.peg.1640.
Subsystem: Sulfur metabolism

- C-(3-Indolyl)-glycerol 3-phosphate <=> Glyceraldehyde 3-phosphate + Indole in the cytosol. (1S,2R)-1-C-(indol-3-yl)glycerol 3-phosphate (EC 4.2.1.20), encoded by 548480.3.peg.1161 and 548480.3.peg.1162.
- Indole + L-serine <=> H2O + L-tryptophan in the cytosol. Tryptophan synthase (indole), reversible (EC 4.2.1.20), encoded by 548480.3.peg.1161 and 548480.3.peg.1162.
Subsystem: Tryptophan metabolism